Oxidative phosphorylation - Pseudoalteromonas sp. R3
KEGG pathway psrr00190
Organism: Pseudoalteromonas sp. R3 (Prokaryotes > Bacteria > other Gammaproteobacteria > Pseudoalteromonas)
Derived from the reference map by orthology, which does not show that the pathway is active here.
Class: Metabolism > Energy metabolism

## Reactions
  Succinate + Quinone => Fumarate + Hydroquinone. Quinone + Succinate <=> Hydroquinone + Fumarate (R02164, EC 1.3.5.1). Catalysed by succinate dehydrogenase flavoprotein subunit: ELR70_16195; succinate dehydrogenase iron-sulfur subunit: ELR70_16190; succinate dehydrogenase cytochrome b subunit: sdhC (ELR70_16205); succinate dehydrogenase membrane anchor subunit: sdhD (ELR70_16200).

## Other genes on the map
  petA (ELR70_06955): (GenBank) ubiquinol-cytochrome c reductase iron-sulfur subunit [K00411; EC 7.1.1.8]
  ELR70_06960: cytochrome b [K00412]
  ELR70_06965: cytochrome c1 [K00413]
  ELR70_06400: protoheme IX farnesyltransferase [K02257; EC 2.5.1.141]
  ELR70_06375: cytochrome c oxidase subunit 3 [K02276; EC 7.1.1.9]
  coxB (ELR70_06360): (GenBank) cytochrome c oxidase subunit II [K02275; EC 7.1.1.9]
  ELR70_06370: cytochrome c oxidase assembly protein [K02258]
  ELR70_06395: heme
  ccoN (ELR70_12765): (GenBank) cytochrome-c oxidase, cbb3-type subunit I [K00404; EC 7.1.1.9]
  ccoO (ELR70_12760): (GenBank) cytochrome-c oxidase, cbb3-type subunit II [K00405]
  ELR70_12755: cbb3-type cytochrome c oxidase subunit 3 [K00407]
  ccoP (ELR70_12750): (GenBank) cytochrome-c oxidase, cbb3-type subunit III [K00406]
  ELR70_01865: cytochrome ubiquinol oxidase subunit I [K00425; EC 7.1.1.7]
  ELR70_01860: cytochrome d ubiquinol oxidase subunit II [K00426; EC 7.1.1.7]
  ELR70_21265: c-type cytochrome [K08738]
  atpA (ELR70_24600): (GenBank) F0F1 ATP synthase subunit alpha [K02111; EC 7.1.2.2, 7.2.2.1]
  atpD (ELR70_24590): (GenBank) F0F1 ATP synthase subunit beta [K02112; EC 7.1.2.2, 7.2.2.1]
  ELR70_24595: F0F1 ATP synthase subunit gamma [K02115]
  ELR70_24605: F0F1 ATP synthase subunit delta [K02113]
  ELR70_24585: F0F1 ATP synthase subunit epsilon [K02114]
  ELR70_24620: F0F1 ATP synthase subunit
  ELR70_24610: F0F1 ATP synthase subunit
  ELR70_24615: F0F1 ATP synthase subunit

## Modules complete in this genome
  Cytochrome c oxidase, cbb3-type (M00156)
  Succinate dehydrogenase, prokaryotes (M00149)
  Cytochrome bc1 complex respiratory unit (M00151)
  F-type ATPase, prokaryotes and chloroplasts (M00157)
